Cardiolipin Biosynthesis CL(i-13:0/a-15:0/a-13:0/i-19:0) (SMP0055617, PW056534)

Organism: Homo sapiens
Category: Disease

Summary:
Cardiolipin (CL) is an important component of the inner mitochondrial membrane where it constitutes about 20% of the total lipid composition. It is essential for the optimal function of numerous enzymes that are involved in mitochondrial energy metabolism. (Wikipedia) Cardiolipin biosynthesis occurs mainly in the mitochondria, but there also exists an alternative synthesis route for CDP-diacylglycerol that takes place in the endoplasmic reticulum. This second route may supplement this pathway. All membrane-localized enzymes are coloured dark green in the image. First, dihydroxyacetone phosphate (or glycerone phosphate) from glycolysis is used by the cytosolic enzyme glycerol-3-phosphate dehydrogenase [NAD(+)] to synthesize sn-glycerol 3-phosphate. Second, the mitochondrial outer membrane enzyme glycerol-3-phosphate acyltransferase esterifies an acyl-group to the sn-1 position of sn-glycerol 3-phosphate to form 1-acyl-sn-glycerol 3-phosphate (lysophosphatidic acid or LPA). Third, the enzyme 1-acyl-sn-glycerol-3-phosphate acyltransferase converts LPA into phosphatidic acid (PA or 1,2-diacyl-sn-glycerol 3-phosphate) by esterifying an acyl-group to the sn-2 position of the glycerol backbone. PA is then transferred to the inner mitochondrial membrane to continue cardiolipin synthesis. Fourth, magnesium-dependent phosphatidate cytidylyltransferase catalyzes the conversion of PA into CDP-diacylglycerol. Fifth, CDP-diacylglycerol--glycerol-3-phosphate 3-phosphatidyltransferase synthesizes phosphatidylglycerophosphate (PGP). Sixth, phosphatidylglycerophosphatase and protein-tyrosine phosphatase dephosphorylates PGP to form phosphatidylglycerol (PG). Last, cardiolipin synthase catalyzes the synthesis of cardiolipin by transferring a phosphatidyl group from a second CDP-diacylglycerol to PG. It requires a divalent metal cation cofactor. Newly synthesized cardiolipins undergo remodeling, a process carried out by the enzyme tafazzin. A mutated tafazzin gene disrupts this post-synthetic remodeling and causes Barth syndrome (BTHS), an X-linked human disease (PMID: 16973164). BTHS patients seem to lack acyl specificity and consequently, many potential cardiolipin species can exist (PMID: 16226238).

Proteins:
Phosphatidate cytidylyltransferase 2 (CDS2, O95674); Cardiolipin synthase (CRLS1, Q9UJA2); CDP-diacylglycerol--glycerol-3-phosphate 3-phosphatidyltransferase, mitochondrial (PGS1, Q32NB8); Glycerol-3-phosphate acyltransferase 1, mitochondrial (GPAM, Q9HCL2); Glycerol-3-phosphate dehydrogenase [NAD(+)], cytoplasmic (GPD1, P21695); Phosphatidylglycerophosphatase and protein-tyrosine phosphatase 1 (PTPMT1, Q8WUK0); 1-acyl-sn-glycerol-3-phosphate acyltransferase epsilon (AGPAT5, Q9NUQ2)

Metabolites:
Anteisopentadecanoyl-CoA; CDP-DG(a-13:0/i-19:0); CDP-DG(i-13:0/a-15:0); CL(i-13:0/a-15:0/a-13:0/i-19:0); Coenzyme A; Cytidine monophosphate; Cytidine triphosphate; Dihydroxyacetone phosphate; Glycerol 3-phosphate; Hydrogen Ion; Isotridecanoyl-CoA; LPA(i-13:0/0:0); NAD; NADH; PA(i-13:0/a-15:0); PG(i-13:0/a-15:0); PGP(i-13:0/a-15:0); Phosphate; Pyrophosphate; Water

Reactions and transport:
1. NADH + Dihydroxyacetone phosphate + Hydrogen Ion => NAD + Glycerol 3-phosphate; catalysed by Glycerol-3-phosphate dehydrogenase [NAD(+)], cytoplasmic (GPD1)
2. Isotridecanoyl-CoA + Glycerol 3-phosphate => Coenzyme A + LPA(i-13:0/0:0); catalysed by Glycerol-3-phosphate acyltransferase 1, mitochondrial (GPAM)
3. LPA(i-13:0/0:0) + Anteisopentadecanoyl-CoA => Coenzyme A + PA(i-13:0/a-15:0); catalysed by 1-acyl-sn-glycerol-3-phosphate acyltransferase epsilon (AGPAT5)
4. Cytidine triphosphate + PA(i-13:0/a-15:0) => CDP-DG(i-13:0/a-15:0) + Pyrophosphate; catalysed by Phosphatidate cytidylyltransferase 2 (CDS2); EC 2.7.7.41
5. CDP-DG(i-13:0/a-15:0) + Glycerol 3-phosphate => PGP(i-13:0/a-15:0) + Cytidine monophosphate; catalysed by CDP-diacylglycerol--glycerol-3-phosphate 3-phosphatidyltransferase, mitochondrial (PGS1); EC 2.7.8.5
6. PGP(i-13:0/a-15:0) + Water => PG(i-13:0/a-15:0) + Phosphate; catalysed by Phosphatidylglycerophosphatase and protein-tyrosine phosphatase 1 (PTPMT1)
7. CDP-DG(a-13:0/i-19:0) + PG(i-13:0/a-15:0) => Cytidine monophosphate + CL(i-13:0/a-15:0/a-13:0/i-19:0); catalysed by Cardiolipin synthase (CRLS1)

Linked pathways:
Glycolysis via Dihydroxyacetone phosphate

References:
PMID 16678169, PMID 21173190, PMID 22409430, PMID 18238778, PMID 16460752, PMID 24549054, PMID 7772607, PMID 14702039, PMID 17974005